One subsystem of Generic genome-scale metabolic model of Homo sapiens (QuantitativeBiology/ai-hackathon-humangem), a genome-scale metabolic model of Homo sapiens: 51 reactions and 27 genes.

- LacCer pool + UDP-N-acetylglucosamine => H+ + lc3Cer + UDP in the cytosol. UDP-GlcNAc:betaGal beta-1,3-N-acetylglucosaminyltransferase (LacCer pool) (EC 2.4.1.206), encoded by B3GNT5. KEGG R05971.
- lc3Cer + UDP-galactose => H+ + lc4Cer + UDP in the cytosol. N-acetyl-beta-D-glucosaminide beta-(1,3)-galactosyltransferase (lc3Cer) (EC 2.4.1.86), encoded by B3GALT2 or B3GALT1 or B3GALT5. KEGG R06006; MetaNetX MNXR190178.
- CMP-N-acetylneuraminate + lc4Cer => 3-isoLM1 + CMP in the cytosol. N-acetyllactosaminide alpha-2,3-sialyltransferase (CMP-N-acetylneuraminate) (EC 2.4.3.6), encoded by ST3GAL4 or ST3GAL3. KEGG R06153.
- 3-isoLM1 + GDP-L-fucose => fuc-3-isoLM1 + GDP + H+ in the cytosol. 3-galactosyl-N-acetylglucosaminide 4-alpha-L-fucosyltransferase (3-isoLM1) (EC 2.4.1.65), encoded by FUT5 or FUT6 or FUT3. KEGG R06165; MetaNetX MNXR110044. Closed in the default model.
- GDP-L-fucose + lc4Cer => fuc-Lc4Cer + GDP + H+ in the cytosol. 3-galactosyl-N-acetylglucosaminide 4-alpha-L-fucosyltransferase (GDP-L-fucose) (EC 2.4.1.65), encoded by FUT5 or FUT6 or FUT3. KEGG R06155. Closed in the default model.
- GDP-L-fucose + lc4Cer => GDP + H+ + IV2Fuc-Lc4Cer in the cytosol. type 1 galactoside alpha-(1,2)-fucosyltransferase (GDP-L-fucose) (EC 2.4.1.69), encoded by FUT1 or FUT2. KEGG R06156. Closed in the default model.
- IV2Fuc-Lc4Cer + UDP-N-acetyl-D-galactosamine => H+ + type I A glycolipid + UDP in the cytosol. IV2Fuc-Lc4Cer to G00042 conversion (EC 2.4.1.40), encoded by ABO. KEGG R06167; MetaNetX MNXR110046. Closed in the default model.
- GDP-L-fucose + type I A glycolipid => fucacgalfucgalacglcgalgluside heparan sulfate + GDP + H+ in the cytosol. 3-galactosyl-N-acetylglucosaminide 4-alpha-L-fucosyltransferase (GDP-L-fucose) (EC 2.4.1.65), encoded by FUT5 or FUT6 or FUT3. KEGG R06162; MetaNetX MNXR110041. Closed in the default model.
- IV2Fuc-Lc4Cer + UDP-galactose => H+ + type I B glycolipid + UDP in the cytosol. fucosylgalactoside 3-alpha-galactosyltransferase (IV2Fuc-Lc4Cer) (EC 2.4.1.37), encoded by ABO. KEGG R06168. Closed in the default model.
- GDP-L-fucose + IV2Fuc-Lc4Cer => GDP + H+ + IV2Fuc,III4Fuc-Lc4Cer in the cytosol. 3-galactosyl-N-acetylglucosaminide 4-alpha-L-fucosyltransferase (GDP-L-fucose) (EC 2.4.1.65), encoded by FUT5 or FUT6 or FUT3. KEGG R06163; MetaNetX MNXR110042. Closed in the default model.
- lc4Cer + UDP-galactose => G00038 + H+ + UDP in the cytosol. N-acetyllactosaminide 3-alpha-galactosyltransferase (lc4Cer) (EC 2.4.1.87), encoded by GBGT1. KEGG R06169; MetaNetX MNXR110047. Closed in the default model.
- G00038 + GDP-L-fucose => GDP + H+ + type I B glycolipid in the cytosol. Galactoside alpha-1,2-L-fucosyltransferase (EC 2.4.1.69), encoded by FUT1 or FUT2. KEGG R06170; MetaNetX MNXR110048. Closed in the default model.
- lc3Cer + UDP-galactose => H+ + paragloboside + UDP in the cytosol. beta-1,4-galactosyltransferase (lc3Cer) (EC 2.4.1.-), encoded by B4GALT1 or B4GALT2 or B4GALT4 or B4GALT3. Rhea 31499; KEGG R05977.
- CMP-N-acetylneuraminate + paragloboside => CMP + H+ + sialyl-3-paragloboside in the cytosol. ST3 beta-galactoside alpha-2,3-sialyltransferase (CMP-N-acetylneuraminate) (EC 2.4.3.6), encoded by ST3GAL6. Rhea 18913; KEGG R06026.
- CMP-N-acetylneuraminate + sialyl-3-paragloboside => 3,8-LD1 + CMP + H+ in the cytosol. ST8 alpha-N-acetyl-neuraminide alpha-2,8-sialyltransferase (CMP-N-acetylneuraminate) (EC 2.4.3.8), encoded by ST8SIA1. KEGG R06032. Closed in the default model.
- GDP-L-fucose + sialyl-3-paragloboside => GDP + H+ + IV3NeuAc,III3Fuc-nLc4Cer in the cytosol. 4-galactosyl-N-acetylglucosaminide 3-alpha-L-fucosyltransferase (GDP-L-fucose) (EC 2.4.1.152, 2.4.1.-), encoded by FUT9 or FUT7 or FUT4. KEGG R06075.
- paragloboside + UDP-galactose => H+ + nLc5Cer(G00051) + UDP in the cytosol. N-acetyllactosaminide 3-alpha-galactosyltransferase (paragloboside) (EC 2.4.1.87), encoded by GBGT1. KEGG R05978; MetaNetX MNXR109969. Closed in the default model.
- GDP-L-fucose + nLc5Cer(G00051) => GDP + H+ + type II B antigen in the cytosol. type 1 galactoside alpha-(1,2)-fucosyltransferase (GDP-L-fucose) (EC 2.4.1.69), encoded by FUT1 or FUT2. KEGG R06027; MetaNetX MNXR109991. Closed in the default model.
- GDP-L-fucose + paragloboside => GDP + H+ + IV2Fuc-nLc4Cer in the cytosol. type 1 galactoside alpha-(1,2)-fucosyltransferase (GDP-L-fucose) (EC 2.4.1.69), encoded by FUT1 or FUT2. KEGG R06024. Closed in the default model.
- IV2Fuc-nLc4Cer + UDP-galactose => H+ + type II B antigen + UDP in the cytosol. fucosylgalactoside 3-alpha-galactosyltransferase (IV2Fuc-nLc4Cer) (EC 2.4.1.37), encoded by ABO. KEGG R06029; MetaNetX MNXR109993. Closed in the default model.
- GDP-L-fucose + IV2Fuc-nLc4Cer => GDP + H+ + III3,IV2Fuc-nLc4Cer in the cytosol. 4-galactosyl-N-acetylglucosaminide 3-alpha-L-fucosyltransferase (GDP-L-fucose) (EC 2.4.1.152, 2.4.1.-), encoded by FUT9 or FUT7 or FUT4. KEGG R06095.
- IV2Fuc-nLc4Cer + UDP-N-acetyl-D-galactosamine => H+ + type II A antigen + UDP in the cytosol. IV2Fuc-nLc4Cer to type II A antigen conversion (EC 2.4.1.40), encoded by ABO. KEGG R06187; MetaNetX MNXR110055. Closed in the default model.
- type II A antigen + UDP-galactose => G00057 + H+ + UDP in the cytosol. type II A antigen to G00057 conversion (EC 2.4.1.-), no gene assigned. KEGG R06198; MetaNetX MNXR110063.
- G00057 + GDP-L-fucose => GDP + H+ + type III H glycolipid in the cytosol. type 1 galactoside alpha-(1,2)-fucosyltransferase (G00057) (EC 2.4.1.69), encoded by FUT1 or FUT2. KEGG R06031; MetaNetX MNXR109995. Closed in the default model.
- type III H glycolipid + UDP-N-acetyl-D-galactosamine => H+ + type III A glycolipid + UDP in the cytosol. G00058 to G00059 conversion (EC 2.4.1.40), encoded by ABO. KEGG R06197. Closed in the default model.
- GDP-L-fucose + paragloboside => GDP + H+ + III3Fuc-nLc4Cer in the cytosol. 4-galactosyl-N-acetylglucosaminide 3-alpha-L-fucosyltransferase (GDP-L-fucose) (EC 2.4.1.152, 2.4.1.65, 2.4.1.-), encoded by FUT5 or FUT6 or FUT3 or FUT9 or FUT4. KEGG R06025.
- paragloboside + UDP-N-acetylglucosamine => H+ + nLc5Cer + UDP in the cytosol. N-acetyllactosaminide beta-1,3-N-acetylglucosaminyltransferase (paragloboside) (EC 2.4.1.149, 2.4.1.-), encoded by B3GNT2 or B3GNT4 or B3GNT3. KEGG R05975.
- nLc5Cer + UDP-galactose => H+ + nLc6Cer + UDP in the cytosol. beta-1,4-galactosyltransferase (nLc5Cer) (EC 2.4.1.-), encoded by B4GALT1 or B4GALT2 or B4GALT4 or B4GALT3. KEGG R06033; MetaNetX MNXR109996.
- nLc6Cer + UDP-N-acetylglucosamine => H+ + nLc7Cer + UDP in the cytosol. N-acetyllactosaminide beta-1,3-N-acetylglucosaminyltransferase (nLc6Cer) (EC 2.4.1.149, 2.4.1.-), encoded by B3GNT2 or B4GAT1 or B3GNT4 or B3GNT3. KEGG R05974; MetaNetX MNXR109967.
- nLc7Cer + UDP-galactose => H+ + nLc8Cer + UDP in the cytosol. UDP-GlcNAc:betaGal beta-1,3-N-acetylglucosaminyltransferase (nLc7Cer) (EC 2.4.1.-), encoded by B3GNT3. KEGG R06097. Closed in the default model.
- GDP-L-fucose + nLc8Cer => G00084 + GDP + H+ in the cytosol. 4-galactosyl-N-acetylglucosaminide 3-alpha-L-fucosyltransferase (GDP-L-fucose) (EC 2.4.1.152, 2.4.1.65, 2.4.1.-), encoded by FUT5 or FUT6 or FUT3 or FUT9 or FUT4. KEGG R06039; MetaNetX MNXR110000.
- G00084 + GDP-L-fucose => G00085 + GDP + H+ in the cytosol. 4-galactosyl-N-acetylglucosaminide 3-alpha-L-fucosyltransferase (G00084) (EC 2.4.1.152, 2.4.1.65, 2.4.1.-), encoded by FUT5 or FUT6 or FUT3 or FUT9 or FUT4. KEGG R06222; MetaNetX MNXR110077.
- G00085 + GDP-L-fucose => G00086 + GDP + H+ in the cytosol. 4-galactosyl-N-acetylglucosaminide 3-alpha-L-fucosyltransferase (G00085) (EC 2.4.1.152, 2.4.1.65, 2.4.1.-), encoded by FUT5 or FUT6 or FUT3 or FUT9 or FUT4. KEGG R06224; MetaNetX MNXR110078.
- GDP-L-fucose + nLc6Cer => GDP + H+ + V3Fuc-nLc6Cer in the cytosol. 4-galactosyl-N-acetylglucosaminide 3-alpha-L-fucosyltransferase (GDP-L-fucose) (EC 2.4.1.152, 2.4.1.65, 2.4.1.-), encoded by FUT5 or FUT6 or FUT3 or FUT9 or FUT4. KEGG R06038; MetaNetX MNXR109999.
- GDP-L-fucose + V3Fuc-nLc6Cer => GDP + H+ + V3Fuc,III3Fuc-nLc6Cer in the cytosol. 4-galactosyl-N-acetylglucosaminide 3-alpha-L-fucosyltransferase (GDP-L-fucose) (EC 2.4.1.152, 2.4.1.65, 2.4.1.-), encoded by FUT5 or FUT6 or FUT3 or FUT9 or FUT4. KEGG R06221; MetaNetX MNXR153642.
- GDP-L-fucose + nLc6Cer => GDP + H+ + VI2Fuc-nLc6 in the cytosol. type 1 galactoside alpha-(1,2)-fucosyltransferase (GDP-L-fucose) (EC 2.4.1.69), encoded by FUT1 or FUT2. KEGG R06035; MetaNetX MNXR109997. Closed in the default model.
- GDP-L-fucose + VI2Fuc-nLc6 => G00081 + GDP + H+ in the cytosol. 4-galactosyl-N-acetylglucosaminide 3-alpha-L-fucosyltransferase (GDP-L-fucose) (EC 2.4.1.152, 2.4.1.65, 2.4.1.-), encoded by FUT5 or FUT6 or FUT3 or FUT9 or FUT4. KEGG R06076; MetaNetX MNXR110017.
- G00081 + GDP-L-fucose => G00082 + GDP + H+ in the cytosol. 4-galactosyl-N-acetylglucosaminide 3-alpha-L-fucosyltransferase (G00081) (EC 2.4.1.152, 2.4.1.65, 2.4.1.-), encoded by FUT5 or FUT6 or FUT3 or FUT9 or FUT4. KEGG R06227; MetaNetX MNXR110080.
- UDP-galactose + VI2Fuc-nLc6 => G00083 + H+ + UDP in the cytosol. fucosylgalactoside 3-alpha-galactosyltransferase (UDP-galactose) (EC 2.4.1.37), encoded by ABO. KEGG R06190; MetaNetX MNXR110057. Closed in the default model.
- UDP-N-acetyl-D-galactosamine + VI2Fuc-nLc6 => G00072 + H+ + UDP in the cytosol. UDP-N-acetyl-D-galactosamine to G00072 conversion (EC 2.4.1.40), encoded by ABO. KEGG R06193; MetaNetX MNXR110060. Closed in the default model.
- G00072 + UDP-galactose => G00073 + H+ + UDP in the cytosol. G00072 to G00073 conversion (EC 2.4.1.-), no gene assigned. KEGG R06192; MetaNetX MNXR110059.
- G00073 + GDP-L-fucose => G00074 + GDP + H+ in the cytosol. type 1 galactoside alpha-(1,2)-fucosyltransferase (G00073) (EC 2.4.1.69), encoded by FUT1 or FUT2. KEGG R06041; MetaNetX MNXR110001. Closed in the default model.
- G00074 + UDP-N-acetyl-D-galactosamine => H+ + type IIIAb + UDP in the cytosol. G00074 to type IIIAb conversion (EC 2.4.1.40), encoded by ABO. KEGG R06191; MetaNetX MNXR110058. Closed in the default model.
- nLc6Cer + UDP-N-acetylglucosamine => G00077 + H+ + UDP in the cytosol. glucosaminyl (N-acetyl) transferase 2 (I blood group) (nLc6Cer) (EC 2.4.1.150), encoded by GCNT2. KEGG R06189; MetaNetX MNXR110056. Closed in the default model.
- G00077 + UDP-galactose => H+ + iso-nLc8Cer + UDP in the cytosol. G00077 to iso-nLc8Cer conversion (EC 2.4.1.-), no gene assigned. KEGG R06021; MetaNetX MNXR109988.
- GDP-L-fucose + iso-nLc8Cer => GDP + H+ + monofucosyllactoisooctaosylceramide in the cytosol. type 1 galactoside alpha-(1,2)-fucosyltransferase (GDP-L-fucose) (EC 2.4.1.69), encoded by FUT1 or FUT2. KEGG R06085. Closed in the default model.
- GDP-L-fucose + monofucosyllactoisooctaosylceramide => G00079 + GDP + H+ in the cytosol. type 1 galactoside alpha-(1,2)-fucosyltransferase (GDP-L-fucose) (EC 2.4.1.69), encoded by FUT1 or FUT2. KEGG R06086. Closed in the default model.
- CMP-N-acetylneuraminate + nLc6Cer => CMP + H+ + VI3NeuAc-nLc6Cer in the cytosol. ST3 beta-galactoside alpha-2,3-sialyltransferase (CMP-N-acetylneuraminate) (EC 2.4.3.6), encoded by ST3GAL6. KEGG R06037; MetaNetX MNXR109998.
- GDP-L-fucose + nLc6Cer => GDP + H+ + III3Fuc-nLc6Cer in the cytosol. 4-galactosyl-N-acetylglucosaminide 3-alpha-L-fucosyltransferase (GDP-L-fucose) (EC 2.4.1.152, 2.4.1.65, 2.4.1.-), encoded by FUT5 or FUT6 or FUT3 or FUT9 or FUT4. KEGG R06230; MetaNetX MNXR110081.
- G00040 + GDP + H+ => GDP-L-fucose + type I B glycolipid in the cytosol. 3-galactosyl-N-acetylglucosaminide 4-alpha-L-fucosyltransferase (G00040) (EC 2.4.1.65), encoded by FUT5 or FUT3. KEGG R06164; MetaNetX MNXR110043. Closed in the default model.
- sphingosine + UDP-galactose <=> H+ + psychosine + UDP in the cytosol. UDP-alpha-D-galactose:sphingosine 1-beta-galactosyltransferase (EC 2.4.1.23), no gene assigned. Rhea 19485; KEGG R01928; MetaNetX MNXR197830.

Genes: B3GNT5, B3GALT2, B3GALT1, B3GALT5, ST3GAL4, ST3GAL3, FUT5, FUT6, FUT3, FUT1, FUT2, GBGT1, ABO, B4GALT1, B4GALT2, B4GALT4, B4GALT3, ST3GAL6, ST8SIA1, FUT9, FUT7, FUT4, B3GNT2, B3GNT4, B3GNT3, B4GAT1, GCNT2

Subsystem: Glycosphingolipid biosynthesis-lacto and neolacto series